L-methionine degradation III in an organism or community that the file does not name
Subsystem of filtered-Reactions.tbl (DriesClose/Validation-PaRMMoSaHN), a genome-scale metabolic model of an organism or community that the file does not name. It holds 17 reactions and 5 genes.

1. Ethanol:NAD+ oxidoreductase, EC 1.1.1.1
   NAD + Ethanol <=> H+ + NADH + Acetaldehyde  (cytosol)
   Genes: MAHDIM_12250

2. Glycerol:NAD+ oxidoreductase, EC 1.1.1.1
   NAD + Glycerol <=> H+ + NADH + D-Glyceraldehyde  (cytosol)
   Genes: MAHDIM_01965 or MAHDIM_02315 or MAHDIM_07010 or MAHDIM_10890 or MAHDIM_12250

3. Retinol:NAD+ oxidoreductase, EC 1.1.1.1
   NAD + Retinol <=> H+ + NADH + Retinal  (cytosol)
   Genes: MAHDIM_12250

4. Propane-1,3-diol:NAD+ 1-oxidoreductase, EC 1.1.1.1
   H+ + NADH + Propanal <=> NAD + Optal  (cytosol)
   Genes: MAHDIM_12250

5. Phenylethylalcohol:NAD+ oxidoreductase, EC 1.1.1.1
   NAD + 2-phenylethanol <=> H+ + NADH + alpha-Tolualdehyde  (cytosol)
   Genes: MAHDIM_12250

6. 4-Hydroxyphenylethanol:NAD+ oxidoreductase, EC 1.1.1.1
   NAD + Tyrosol <=> H+ + NADH + 4-Hydroxyphenylacetaldehyde  (cytosol)
   Genes: MAHDIM_12250

7. rxn03282, EC 1.1.1.1
   NAD + 5beta-Cholestane-3alpha,7alpha,26-triol <=> H+ + NADH + 3alpha,7alpha-Dihydroxy-5beta-cholestan-26-al  (cytosol)
   Genes: MAHDIM_12250

8. 3,4-Dihydroxyphenylethyleneglycol:NAD+ oxidoreductase, EC 1.1.1.1
   NAD + 3,4-Dihydroxyphenylethyleneglycol <=> H+ + NADH + 3,4-Dihydroxymandelaldehyde  (cytosol)
   Genes: MAHDIM_12250

9. 3-Methylbutanol:NAD(P) oxidoreductase, EC 1.1.1.1
   NAD + Isoamyl alcohol <=> H+ + NADH + 3-Methylbutanal  (cytosol)
   Genes: MAHDIM_12250

10. 1-hydroxymethylnaphthalene:NAD+ oxidoreductase, EC 1.1.1.1
   NAD + 1-Naphthalenemethanol <=> H+ + NADH + 1-Naphthaldehyde  (cytosol)
   Genes: MAHDIM_12250

11. (2-naphthyl)methanol:NAD+ oxidoreductase, EC 1.1.1.1
   NAD + (2-Naphthyl)methanol <=> H+ + NADH + 2-Naphthaldehyde  (cytosol)
   Genes: MAHDIM_12250

12. Trichloroethanol:NAD+ oxidoreductase, EC 1.1.1.1
   H+ + NADH + Chloral hydrate => H2O + NAD + Trichloroethanol  (cytosol)
   Genes: MAHDIM_12250

13. alcophosphamide:NAD+ oxidoreductase, EC 1.1.1.1
   H+ + NADH + Aldophosphamide <=> NAD + Alcophosphamide  (cytosol)
   Genes: MAHDIM_12250

14. 2-phenyl-1,3-propanediol monocarbamate:NAD+ oxidoreductase, EC 1.1.1.1
   NAD + 2-Phenyl-1,3-propanediol monocarbamate <=> H+ + NADH + 3-Carbamoyl-2-phenylpropionaldehyde  (cytosol)
   Genes: MAHDIM_12250

15. 4-hydroxy-5-phenyltetrahydro-1,3-oxazin-2-one:NAD+ oxidoreductase, EC 1.1.1.1
   NAD + 4-Hydroxy-5-phenyltetrahydro-1,3-oxazin-2-one <=> H+ + NADH + 5-Phenyl-1,3-oxazinane-2,4-dione  (cytosol)
   Genes: MAHDIM_12250

16. trans-3-Chloro-2-propene-1-ol:NAD+ oxidoreductase, EC 1.1.1.1
   NAD + trans-3-Chloro-2-propene-1-ol <=> H+ + NADH + 3-Chloroallyl aldehyde  (cytosol)
   Genes: MAHDIM_12250

17. cis-3-Chloro-2-propene-1-ol:NAD+ oxidoreductase, EC 1.1.1.1
   NAD + cis-3-Chloro-2-propene-1-ol <=> H+ + NADH + cis-3-Chloroallyl aldehyde  (cytosol)
   Genes: MAHDIM_12250

Genes: MAHDIM_12250, MAHDIM_01965, MAHDIM_02315, MAHDIM_07010, MAHDIM_10890